SRR9222191.asm1 (Gibbons-Lab/2021_microbiome_course_data): Membrane Lipid Metabolism
Organism: an organism or community that the file does not name
7 reactions and 7 genes.
The model file names no subsystems; reactions are grouped by the subsystem or pathway that their identifiers have in BiGG, VMH, KEGG or MetaCyc, so a group may be only a fragment of its pathway.

1. Acetyl-CoA C-acyltransferase (hexanoyl-CoA) (r) (ACACT3r), EC 2.3.1.9
   Acetyl-CoA + Hexanoyl-CoA (n-C6:0CoA) <-> 3-Oxooctanoyl-CoA + CoA  (cytosol)

2. Acetyl-CoA carboxylase (ACCOAC), EC 6.4.1.2
   Acetyl-CoA + ATP + Bicarbonate -> ADP + H+ + Malonyl CoA + Phosphate  (cytosol)
   Genes: k79_139_58 or k79_73_50 or k79_73_51 or k79_73_52 or (k79_73_50 and k79_73_51) or (k79_73_50 and k79_73_52) or (k79_73_49 and k79_73_50 and k79_73_51 and k79_73_52) or (k79_139_58 and k79_73_49 and k79_73_50 and k79_73_51 and k79_73_52)

3. Malonyl-CoA-ACP transacylase (MCOATA), EC 2.3.1.-, 2.3.1.0, 2.3.1.39, 2.3.1.85, 2.3.1.86
   Acyl carrier protein + Malonyl CoA <-> CoA + Malonyl-[acyl-carrier protein]  (cytosol)
   Genes: k79_22_15 or k79_73_55 or (k79_22_15 and k79_73_55)

4. Acyl-CoA dehydrogenase (tetradecanoyl-CoA) (ACOAD6f), EC 1.3.3.6, 1.3.8.7, 1.3.8.8, 1.3.8.9, 1.3.99.-, 1.3.99.3
   FAD + Tetradecanoyl-CoA (n-C14:0CoA) <-> FADH2 + Trans-Tetradec-2-enoyl-CoA  (cytosol)

5. 3-cis-2-trans-enoyl-CoA isomerase (CTECOAI6), EC 5.3.3.8
   Tetradecenoyl-CoA (n-C14:1CoA) <-> Trans-Tetradec-2-enoyl-CoA  (cytosol)

6. Acyl-CoA dehydrogenase (hexadecanoyl-CoA) (ACOAD7f), EC 1.3.3.6, 1.3.8.7, 1.3.8.8, 1.3.8.9, 1.3.99.-, 1.3.99.3
   FAD + Palmitoyl-CoA (n-C16:0CoA) <-> FADH2 + Trans-Hexadec-2-enoyl-CoA  (cytosol)

7. 3-cis-2-trans-enoyl-CoA isomerase (CTECOAI7), EC 5.3.3.8
   Hexadecenoyl-CoA (n-C16:1CoA) <-> Trans-Hexadec-2-enoyl-CoA  (cytosol)

Genes: k79_139_58, k79_73_50, k79_73_51, k79_73_52, k79_73_49, k79_22_15, k79_73_55